Pathway: Metabolic pathways - Phocoena phocoena (harbor porpoise) (part 1 of 13)
KEGG pathway pphc01100
Organism: Phocoena phocoena (harbor porpoise) (Eukaryotes > Animals > Mammals > Artiodactyla)
Projected from a reference pathway through KEGG orthologs, so not all of it need apply to this organism.
Only part of this genome's gene assignments is listed here.
Class: Pathway map

## Fatty acid biosynthesis, elongation (module M00083, complete in this genome)
1) Acetyl-[acyl-carrier protein] + Malonyl-[acyl-carrier protein] <=> Acetoacetyl-[acp]. Acetyl-[acyl-carrier protein] + Malonyl-[acyl-carrier protein] <=> Acetoacetyl-[acp] + CO2 + Acyl-carrier protein (R04355, EC 2.3.1.179, 2.3.1.85). Catalysed by fatty acid synthase, animal type: FASN (136139247); 3-oxoacyl-[acyl-carrier-protein] synthase II: OXSM (136122853).
2) Acetoacetyl-[acp] <=> (3R)-3-Hydroxybutanoyl-[acyl-carrier protein]. (3R)-3-Hydroxybutanoyl-[acyl-carrier protein] + NADP+ <=> Acetoacetyl-[acp] + NADPH + H+ (R04533, EC 2.3.1.85, 1.1.1.-). Catalysed by fatty acid synthase, animal type: FASN; carbonyl reductase 4 / 3-oxoacyl-[acyl-carrier protein] reductase beta subunit: CBR4 (136124815).
3) (3R)-3-Hydroxybutanoyl-[acyl-carrier protein] <=> But-2-enoyl-[acyl-carrier protein]. (3R)-3-Hydroxybutanoyl-[acyl-carrier protein] <=> But-2-enoyl-[acyl-carrier protein] + H2O (R04428, EC 2.3.1.85, 4.2.1.-). Catalysed by fatty acid synthase, animal type: FASN; 3-hydroxyacyl-thioester dehydratase, animal type: HTD2 (136129912).
4) But-2-enoyl-[acyl-carrier protein] <=> Butyryl-[acp]. Butyryl-[acp] + NADP+ <=> But-2-enoyl-[acyl-carrier protein] + NADPH + H+ (R04430, EC 2.3.1.85, 1.3.1.-). Catalysed by fatty acid synthase, animal type: FASN; mitochondrial enoyl-[acyl-carrier protein] reductase / trans-2-enoyl-CoA reductase: MECR (136122915).
5) Butyryl-[acp] + Malonyl-[acyl-carrier protein] <=> 3-Oxohexanoyl-[acp]. Butyryl-[acp] + Malonyl-[acyl-carrier protein] <=> 3-Oxohexanoyl-[acp] + CO2 + Acyl-carrier protein (R04952, EC 2.3.1.179, 2.3.1.85). Catalysed by fatty acid synthase, animal type: FASN; 3-oxoacyl-[acyl-carrier-protein] synthase II: OXSM.
6) 3-Oxohexanoyl-[acp] <=> (3R)-3-Hydroxyhexanoyl-[acyl-carrier protein]. (3R)-3-Hydroxyhexanoyl-[acyl-carrier protein] + NADP+ <=> 3-Oxohexanoyl-[acp] + NADPH + H+ (R04953, EC 2.3.1.85, 1.1.1.-). Catalysed by fatty acid synthase, animal type: FASN; carbonyl reductase 4 / 3-oxoacyl-[acyl-carrier protein] reductase beta subunit: CBR4.
7) (3R)-3-Hydroxyhexanoyl-[acyl-carrier protein] <=> trans-Hex-2-enoyl-[acp]. (3R)-3-Hydroxyhexanoyl-[acyl-carrier protein] <=> trans-Hex-2-enoyl-[acp] + H2O (R04954, EC 2.3.1.85, 4.2.1.-). Catalysed by fatty acid synthase, animal type: FASN; 3-hydroxyacyl-thioester dehydratase, animal type: HTD2.
8) trans-Hex-2-enoyl-[acp] <=> Hexanoyl-[acp]. Hexanoyl-[acp] + NADP+ <=> trans-Hex-2-enoyl-[acp] + NADPH + H+ (R04956, EC 2.3.1.85, 1.3.1.-). Catalysed by fatty acid synthase, animal type: FASN; mitochondrial enoyl-[acyl-carrier protein] reductase / trans-2-enoyl-CoA reductase: MECR.
9) Hexanoyl-[acp] + Malonyl-[acyl-carrier protein] <=> 3-Oxooctanoyl-[acp]. Hexanoyl-[acp] + Malonyl-[acyl-carrier protein] <=> 3-Oxooctanoyl-[acp] + CO2 + Acyl-carrier protein (R04957, EC 2.3.1.179, 2.3.1.85). Catalysed by fatty acid synthase, animal type: FASN; 3-oxoacyl-[acyl-carrier-protein] synthase II: OXSM.
10) 3-Oxooctanoyl-[acp] <=> (3R)-3-Hydroxyoctanoyl-[acyl-carrier protein]. (3R)-3-Hydroxyoctanoyl-[acyl-carrier protein] + NADP+ <=> 3-Oxooctanoyl-[acp] + NADPH + H+ (R04536, EC 2.3.1.85, 1.1.1.-). Catalysed by fatty acid synthase, animal type: FASN; carbonyl reductase 4 / 3-oxoacyl-[acyl-carrier protein] reductase beta subunit: CBR4.
11) (3R)-3-Hydroxyoctanoyl-[acyl-carrier protein] <=> trans-Oct-2-enoyl-[acp]. (3R)-3-Hydroxyoctanoyl-[acyl-carrier protein] <=> trans-Oct-2-enoyl-[acp] + H2O (R04537, EC 2.3.1.85, 4.2.1.-). Catalysed by fatty acid synthase, animal type: FASN; 3-hydroxyacyl-thioester dehydratase, animal type: HTD2.
12) trans-Oct-2-enoyl-[acp] <=> Octanoyl-[acp]. Octanoyl-[acp] + NADP+ <=> trans-Oct-2-enoyl-[acp] + NADPH + H+ (R04959, EC 2.3.1.85, 1.3.1.-). Catalysed by fatty acid synthase, animal type: FASN; mitochondrial enoyl-[acyl-carrier protein] reductase / trans-2-enoyl-CoA reductase: MECR.
13) Octanoyl-[acp] + Malonyl-[acyl-carrier protein] <=> 3-Oxodecanoyl-[acp]. Octanoyl-[acp] + Malonyl-[acyl-carrier protein] <=> 3-Oxodecanoyl-[acp] + CO2 + Acyl-carrier protein (R04960, EC 2.3.1.179, 2.3.1.85). Catalysed by fatty acid synthase, animal type: FASN; 3-oxoacyl-[acyl-carrier-protein] synthase II: OXSM.
14) 3-Oxodecanoyl-[acp] <=> (3R)-3-Hydroxydecanoyl-[acyl-carrier protein]. (3R)-3-Hydroxydecanoyl-[acyl-carrier protein] + NADP+ <=> 3-Oxodecanoyl-[acp] + NADPH (R04534, EC 2.3.1.85, 1.1.1.-). Catalysed by fatty acid synthase, animal type: FASN; carbonyl reductase 4 / 3-oxoacyl-[acyl-carrier protein] reductase beta subunit: CBR4.
15) (3R)-3-Hydroxydecanoyl-[acyl-carrier protein] <=> trans-Dec-2-enoyl-[acp]. (3R)-3-Hydroxydecanoyl-[acyl-carrier protein] <=> trans-Dec-2-enoyl-[acp] + H2O (R04535, EC 2.3.1.85, 4.2.1.-). Catalysed by fatty acid synthase, animal type: FASN; 3-hydroxyacyl-thioester dehydratase, animal type: HTD2.
16) trans-Dec-2-enoyl-[acp] <=> Decanoyl-[acp]. Decanoyl-[acp] + NADP+ <=> trans-Dec-2-enoyl-[acp] + NADPH + H+ (R04962, EC 2.3.1.85, 1.3.1.-). Catalysed by fatty acid synthase, animal type: FASN; mitochondrial enoyl-[acyl-carrier protein] reductase / trans-2-enoyl-CoA reductase: MECR.
17) Decanoyl-[acp] + Malonyl-[acyl-carrier protein] <=> 3-Oxododecanoyl-[acp]. Decanoyl-[acp] + Malonyl-[acyl-carrier protein] <=> 3-Oxododecanoyl-[acp] + CO2 + Acyl-carrier protein (R04963, EC 2.3.1.179, 2.3.1.85). Catalysed by fatty acid synthase, animal type: FASN; 3-oxoacyl-[acyl-carrier-protein] synthase II: OXSM.
18) 3-Oxododecanoyl-[acp] <=> (3R)-3-Hydroxydodecanoyl-[acyl-carrier protein]. (3R)-3-Hydroxydodecanoyl-[acyl-carrier protein] + NADP+ <=> 3-Oxododecanoyl-[acp] + NADPH + H+ (R04964, EC 2.3.1.85, 1.1.1.-). Catalysed by fatty acid synthase, animal type: FASN; carbonyl reductase 4 / 3-oxoacyl-[acyl-carrier protein] reductase beta subunit: CBR4.
19) (3R)-3-Hydroxydodecanoyl-[acyl-carrier protein] <=> trans-Dodec-2-enoyl-[acp]. (3R)-3-Hydroxydodecanoyl-[acyl-carrier protein] <=> trans-Dodec-2-enoyl-[acp] + H2O (R04965, EC 2.3.1.85, 4.2.1.-). Catalysed by fatty acid synthase, animal type: FASN; 3-hydroxyacyl-thioester dehydratase, animal type: HTD2.
20) trans-Dodec-2-enoyl-[acp] <=> Dodecanoyl-[acyl-carrier protein]. Dodecanoyl-[acyl-carrier protein] + NADP+ <=> trans-Dodec-2-enoyl-[acp] + NADPH + H+ (R04725, EC 2.3.1.85, 1.3.1.-). Catalysed by fatty acid synthase, animal type: FASN; mitochondrial enoyl-[acyl-carrier protein] reductase / trans-2-enoyl-CoA reductase: MECR.
21) Dodecanoyl-[acyl-carrier protein] + Malonyl-[acyl-carrier protein] <=> 3-Oxotetradecanoyl-[acp]. Dodecanoyl-[acyl-carrier protein] + Malonyl-[acyl-carrier protein] <=> 3-Oxotetradecanoyl-[acp] + CO2 + Acyl-carrier protein (R04726, EC 2.3.1.179, 2.3.1.85). Catalysed by fatty acid synthase, animal type: FASN; 3-oxoacyl-[acyl-carrier-protein] synthase II: OXSM.
22) 3-Oxotetradecanoyl-[acp] <=> (3R)-3-Hydroxytetradecanoyl-[acyl-carrier protein]. (3R)-3-Hydroxytetradecanoyl-[acyl-carrier protein] + NADP+ <=> 3-Oxotetradecanoyl-[acp] + NADPH + H+ (R04566, EC 2.3.1.85, 1.1.1.-). Catalysed by fatty acid synthase, animal type: FASN; carbonyl reductase 4 / 3-oxoacyl-[acyl-carrier protein] reductase beta subunit: CBR4.
23) (3R)-3-Hydroxytetradecanoyl-[acyl-carrier protein] <=> trans-Tetradec-2-enoyl-[acp]. (3R)-3-Hydroxytetradecanoyl-[acyl-carrier protein] <=> trans-Tetradec-2-enoyl-[acp] + H2O (R04568, EC 2.3.1.85, 4.2.1.-). Catalysed by fatty acid synthase, animal type: FASN; 3-hydroxyacyl-thioester dehydratase, animal type: HTD2.
24) trans-Tetradec-2-enoyl-[acp] <=> Tetradecanoyl-[acp]. Tetradecanoyl-[acp] + NADP+ <=> trans-Tetradec-2-enoyl-[acp] + NADPH + H+ (R04967, EC 2.3.1.85, 1.3.1.-). Catalysed by fatty acid synthase, animal type: FASN; mitochondrial enoyl-[acyl-carrier protein] reductase / trans-2-enoyl-CoA reductase: MECR.
25) Tetradecanoyl-[acp] + Malonyl-[acyl-carrier protein] <=> 3-Oxohexadecanoyl-[acp]. Tetradecanoyl-[acp] + Malonyl-[acyl-carrier protein] <=> 3-Oxohexadecanoyl-[acp] + CO2 + Acyl-carrier protein (R04968, EC 2.3.1.179, 2.3.1.85). Catalysed by fatty acid synthase, animal type: FASN; 3-oxoacyl-[acyl-carrier-protein] synthase II: OXSM.
26) 3-Oxohexadecanoyl-[acp] <=> (3R)-3-Hydroxypalmitoyl-[acyl-carrier protein]. (3R)-3-Hydroxypalmitoyl-[acyl-carrier protein] + NADP+ <=> 3-Oxohexadecanoyl-[acp] + NADPH + H+ (R04543, EC 2.3.1.85, 1.1.1.-). Catalysed by fatty acid synthase, animal type: FASN; carbonyl reductase 4 / 3-oxoacyl-[acyl-carrier protein] reductase beta subunit: CBR4.
27) (3R)-3-Hydroxypalmitoyl-[acyl-carrier protein] <=> trans-Hexadec-2-enoyl-[acp]. (3R)-3-Hydroxypalmitoyl-[acyl-carrier protein] <=> trans-Hexadec-2-enoyl-[acp] + H2O (R04544, EC 2.3.1.85, 4.2.1.-). Catalysed by fatty acid synthase, animal type: FASN; 3-hydroxyacyl-thioester dehydratase, animal type: HTD2.
28) trans-Hexadec-2-enoyl-[acp] <=> Hexadecanoyl-[acp]. Hexadecanoyl-[acp] + NADP+ <=> trans-Hexadec-2-enoyl-[acp] + NADPH + H+ (R04970, EC 2.3.1.85, 1.3.1.-). Catalysed by fatty acid synthase, animal type: FASN; mitochondrial enoyl-[acyl-carrier protein] reductase / trans-2-enoyl-CoA reductase: MECR.

## beta-Oxidation (module M00087, complete in this genome)
1) Palmitoyl-CoA <=> trans-Hexadec-2-enoyl-CoA. Palmitoyl-CoA + FAD <=> trans-Hexadec-2-enoyl-CoA + FADH2 (R01279, EC 1.3.3.6, 1.3.8.7, 1.3.8.8, 1.3.8.9). Catalysed by acyl-CoA oxidase: ACOX3 (136123473), ACOX1 (136138220); acyl-CoA dehydrogenase: ACADM (136121785); long-chain-acyl-CoA dehydrogenase: ACADL (136125993); very long chain acyl-CoA dehydrogenase: ACADVL (136138940).
2) trans-Hexadec-2-enoyl-CoA <=> (S)-3-Hydroxyhexadecanoyl-CoA. (S)-3-Hydroxyhexadecanoyl-CoA <=> trans-Hexadec-2-enoyl-CoA + H2O (R04738, EC 4.2.1.17). Catalysed by enoyl-CoA hydratase: ECHS1 (136136145); enoyl-CoA hydratase / 3-hydroxyacyl-CoA dehydrogenase / 3,2-trans-enoyl-CoA isomerase: EHHADH (136122471); enoyl-CoA hydratase / long-chain 3-hydroxyacyl-CoA dehydrogenase: HADHA (136133786).
3) (S)-3-Hydroxyhexadecanoyl-CoA <=> 3-Oxopalmitoyl-CoA. (S)-3-Hydroxyhexadecanoyl-CoA + NAD+ <=> 3-Oxopalmitoyl-CoA + NADH + H+ (R04737, EC 1.1.1.211, 1.1.1.35). Catalysed by 3-hydroxyacyl-CoA dehydrogenase: HADH (136123311); enoyl-CoA hydratase / 3-hydroxyacyl-CoA dehydrogenase / 3,2-trans-enoyl-CoA isomerase: EHHADH; enoyl-CoA hydratase / long-chain 3-hydroxyacyl-CoA dehydrogenase: HADHA.
4) 3-Oxopalmitoyl-CoA <=> Tetradecanoyl-CoA + Acetyl-CoA. Tetradecanoyl-CoA + Acetyl-CoA <=> CoA + 3-Oxopalmitoyl-CoA (R03991, EC 2.3.1.16). Catalysed by acetyl-CoA acyltransferase 2: ACAA2 (136132680); acetyl-CoA acyltransferase: HADHB (136134222); acetyl-CoA acyltransferase 1: ACAA1 (136129172).
5) Tetradecanoyl-CoA <=> trans-Tetradec-2-enoyl-CoA. Tetradecanoyl-CoA + FAD <=> trans-Tetradec-2-enoyl-CoA + FADH2 (R03990, EC 1.3.3.6, 1.3.8.7, 1.3.8.8, 1.3.8.9). Catalysed by acyl-CoA oxidase: ACOX3, ACOX1; acyl-CoA dehydrogenase: ACADM; long-chain-acyl-CoA dehydrogenase: ACADL; very long chain acyl-CoA dehydrogenase: ACADVL.
6) trans-Tetradec-2-enoyl-CoA <=> (S)-3-Hydroxytetradecanoyl-CoA. (S)-3-Hydroxytetradecanoyl-CoA <=> trans-Tetradec-2-enoyl-CoA + H2O (R04740, EC 4.2.1.17). Catalysed by enoyl-CoA hydratase: ECHS1; enoyl-CoA hydratase / 3-hydroxyacyl-CoA dehydrogenase / 3,2-trans-enoyl-CoA isomerase: EHHADH; enoyl-CoA hydratase / long-chain 3-hydroxyacyl-CoA dehydrogenase: HADHA.
7) (S)-3-Hydroxytetradecanoyl-CoA <=> 3-Oxotetradecanoyl-CoA. (S)-3-Hydroxytetradecanoyl-CoA + NAD+ <=> 3-Oxotetradecanoyl-CoA + NADH (R04739, EC 1.1.1.211, 1.1.1.35). Catalysed by 3-hydroxyacyl-CoA dehydrogenase: HADH; enoyl-CoA hydratase / 3-hydroxyacyl-CoA dehydrogenase / 3,2-trans-enoyl-CoA isomerase: EHHADH; enoyl-CoA hydratase / long-chain 3-hydroxyacyl-CoA dehydrogenase: HADHA.
8) 3-Oxotetradecanoyl-CoA <=> Lauroyl-CoA + Acetyl-CoA. Lauroyl-CoA + Acetyl-CoA <=> CoA + 3-Oxotetradecanoyl-CoA (R03858, EC 2.3.1.16). Catalysed by acetyl-CoA acyltransferase 2: ACAA2; acetyl-CoA acyltransferase: HADHB; acetyl-CoA acyltransferase 1: ACAA1.
9) Lauroyl-CoA <=> 2-trans-Dodecenoyl-CoA. Lauroyl-CoA + FAD <=> 2-trans-Dodecenoyl-CoA + FADH2 (R03857, EC 1.3.3.6, 1.3.8.7, 1.3.8.8). Catalysed by acyl-CoA oxidase: ACOX3, ACOX1; acyl-CoA dehydrogenase: ACADM; long-chain-acyl-CoA dehydrogenase: ACADL.
10) 2-trans-Dodecenoyl-CoA <=> (S)-3-Hydroxydodecanoyl-CoA. (S)-3-Hydroxydodecanoyl-CoA <=> 2-trans-Dodecenoyl-CoA + H2O (R04170, EC 4.2.1.17). Catalysed by enoyl-CoA hydratase: ECHS1; enoyl-CoA hydratase / 3-hydroxyacyl-CoA dehydrogenase / 3,2-trans-enoyl-CoA isomerase: EHHADH; enoyl-CoA hydratase / long-chain 3-hydroxyacyl-CoA dehydrogenase: HADHA.
11) (S)-3-Hydroxydodecanoyl-CoA <=> 3-Oxododecanoyl-CoA. (S)-3-Hydroxydodecanoyl-CoA + NAD+ <=> 3-Oxododecanoyl-CoA + NADH + H+ (R04741, EC 1.1.1.211, 1.1.1.35). Catalysed by 3-hydroxyacyl-CoA dehydrogenase: HADH; enoyl-CoA hydratase / 3-hydroxyacyl-CoA dehydrogenase / 3,2-trans-enoyl-CoA isomerase: EHHADH; enoyl-CoA hydratase / long-chain 3-hydroxyacyl-CoA dehydrogenase: HADHA.
12) 3-Oxododecanoyl-CoA <=> Decanoyl-CoA + Acetyl-CoA. Decanoyl-CoA + Acetyl-CoA <=> CoA + 3-Oxododecanoyl-CoA (R04742, EC 2.3.1.16). Catalysed by acetyl-CoA acyltransferase 2: ACAA2; acetyl-CoA acyltransferase: HADHB; acetyl-CoA acyltransferase 1: ACAA1.
13) Decanoyl-CoA <=> trans-Dec-2-enoyl-CoA. Decanoyl-CoA + FAD <=> trans-Dec-2-enoyl-CoA + FADH2 (R04754, EC 1.3.3.6, 1.3.8.7, 1.3.8.8). Catalysed by acyl-CoA oxidase: ACOX3, ACOX1; acyl-CoA dehydrogenase: ACADM; long-chain-acyl-CoA dehydrogenase: ACADL.
14) trans-Dec-2-enoyl-CoA <=> (S)-Hydroxydecanoyl-CoA. (S)-Hydroxydecanoyl-CoA <=> trans-Dec-2-enoyl-CoA + H2O (R04744, EC 4.2.1.17). Catalysed by enoyl-CoA hydratase: ECHS1; enoyl-CoA hydratase / 3-hydroxyacyl-CoA dehydrogenase / 3,2-trans-enoyl-CoA isomerase: EHHADH; enoyl-CoA hydratase / long-chain 3-hydroxyacyl-CoA dehydrogenase: HADHA.
15) (S)-Hydroxydecanoyl-CoA <=> 3-Oxodecanoyl-CoA. (S)-Hydroxydecanoyl-CoA + NAD+ <=> 3-Oxodecanoyl-CoA + NADH + H+ (R04743, EC 1.1.1.211, 1.1.1.35). Catalysed by 3-hydroxyacyl-CoA dehydrogenase: HADH; enoyl-CoA hydratase / 3-hydroxyacyl-CoA dehydrogenase / 3,2-trans-enoyl-CoA isomerase: EHHADH; enoyl-CoA hydratase / long-chain 3-hydroxyacyl-CoA dehydrogenase: HADHA.
16) 3-Oxodecanoyl-CoA <=> Octanoyl-CoA + Acetyl-CoA. Octanoyl-CoA + Acetyl-CoA <=> CoA + 3-Oxodecanoyl-CoA (R03778, EC 2.3.1.16). Catalysed by acetyl-CoA acyltransferase 2: ACAA2; acetyl-CoA acyltransferase: HADHB; acetyl-CoA acyltransferase 1: ACAA1.
17) Octanoyl-CoA <=> trans-Oct-2-enoyl-CoA. Octanoyl-CoA + FAD <=> trans-Oct-2-enoyl-CoA + FADH2 (R03777, EC 1.3.3.6, 1.3.8.7, 1.3.8.8). Catalysed by acyl-CoA oxidase: ACOX3, ACOX1; acyl-CoA dehydrogenase: ACADM; long-chain-acyl-CoA dehydrogenase: ACADL.
18) trans-Oct-2-enoyl-CoA <=> (S)-3-Hydroxyoctanoyl-CoA. (S)-3-Hydroxyoctanoyl-CoA <=> trans-Oct-2-enoyl-CoA + H2O (R04746, EC 4.2.1.17). Catalysed by enoyl-CoA hydratase: ECHS1; enoyl-CoA hydratase / 3-hydroxyacyl-CoA dehydrogenase / 3,2-trans-enoyl-CoA isomerase: EHHADH; enoyl-CoA hydratase / long-chain 3-hydroxyacyl-CoA dehydrogenase: HADHA.
19) (S)-3-Hydroxyoctanoyl-CoA <=> 3-Oxooctanoyl-CoA. (S)-3-Hydroxyoctanoyl-CoA + NAD+ <=> 3-Oxooctanoyl-CoA + NADH + H+ (R04745, EC 1.1.1.211, 1.1.1.35). Catalysed by 3-hydroxyacyl-CoA dehydrogenase: HADH; enoyl-CoA hydratase / 3-hydroxyacyl-CoA dehydrogenase / 3,2-trans-enoyl-CoA isomerase: EHHADH; enoyl-CoA hydratase / long-chain 3-hydroxyacyl-CoA dehydrogenase: HADHA.
20) 3-Oxooctanoyl-CoA <=> Hexanoyl-CoA + Acetyl-CoA. Hexanoyl-CoA + Acetyl-CoA <=> CoA + 3-Oxooctanoyl-CoA (R04747, EC 2.3.1.16). Catalysed by acetyl-CoA acyltransferase 2: ACAA2; acetyl-CoA acyltransferase: HADHB; acetyl-CoA acyltransferase 1: ACAA1.
21) Hexanoyl-CoA <=> trans-Hex-2-enoyl-CoA. Hexanoyl-CoA + FAD <=> trans-Hex-2-enoyl-CoA + FADH2 (R04751, EC 1.3.3.6, 1.3.8.1, 1.3.8.5, 1.3.8.7, 1.3.8.8). Catalysed by acyl-CoA oxidase: ACOX3, ACOX1; butyryl-CoA dehydrogenase: ACADS (136132909); acyl-CoA dehydrogenase: ACADM; long-chain-acyl-CoA dehydrogenase: ACADL; short-chain 2-methylacyl-CoA dehydrogenase: ACADSB (136136379).
22) trans-Hex-2-enoyl-CoA <=> (S)-Hydroxyhexanoyl-CoA. (S)-Hydroxyhexanoyl-CoA <=> trans-Hex-2-enoyl-CoA + H2O (R04749, EC 4.2.1.17). Catalysed by enoyl-CoA hydratase: ECHS1; enoyl-CoA hydratase / 3-hydroxyacyl-CoA dehydrogenase / 3,2-trans-enoyl-CoA isomerase: EHHADH; enoyl-CoA hydratase / long-chain 3-hydroxyacyl-CoA dehydrogenase: HADHA.
23) (S)-Hydroxyhexanoyl-CoA <=> 3-Oxohexanoyl-CoA. (S)-Hydroxyhexanoyl-CoA + NAD+ <=> 3-Oxohexanoyl-CoA + NADH + H+ (R04748, EC 1.1.1.211, 1.1.1.35). Catalysed by 3-hydroxyacyl-CoA dehydrogenase: HADH; enoyl-CoA hydratase / 3-hydroxyacyl-CoA dehydrogenase / 3,2-trans-enoyl-CoA isomerase: EHHADH; enoyl-CoA hydratase / long-chain 3-hydroxyacyl-CoA dehydrogenase: HADHA.
24) 3-Oxohexanoyl-CoA <=> Butanoyl-CoA + Acetyl-CoA. Acetyl-CoA + Butanoyl-CoA <=> CoA + 3-Oxohexanoyl-CoA (R01177, EC 2.3.1.16, 2.3.1.9). Catalysed by acetyl-CoA C-acetyltransferase: ACAT1 (136126715), ACAT2 (136131761); acetyl-CoA acyltransferase 2: ACAA2; acetyl-CoA acyltransferase: HADHB; acetyl-CoA acyltransferase 1: ACAA1.
25) Butanoyl-CoA <=> Crotonoyl-CoA. Butanoyl-CoA + FAD <=> FADH2 + Crotonoyl-CoA (R01175, EC 1.3.3.6, 1.3.8.1, 1.3.8.7). Catalysed by acyl-CoA oxidase: ACOX3, ACOX1; butyryl-CoA dehydrogenase: ACADS; acyl-CoA dehydrogenase: ACADM; short-chain 2-methylacyl-CoA dehydrogenase: ACADSB.
26) Crotonoyl-CoA <=> (S)-3-Hydroxybutanoyl-CoA. (S)-3-Hydroxybutanoyl-CoA <=> Crotonoyl-CoA + H2O (R03026, EC 4.2.1.17). Catalysed by enoyl-CoA hydratase: ECHS1; enoyl-CoA hydratase / 3-hydroxyacyl-CoA dehydrogenase / 3,2-trans-enoyl-CoA isomerase: EHHADH; enoyl-CoA hydratase / long-chain 3-hydroxyacyl-CoA dehydrogenase: HADHA.
27) (S)-3-Hydroxybutanoyl-CoA <=> Acetoacetyl-CoA. (S)-3-Hydroxybutanoyl-CoA + NAD+ <=> Acetoacetyl-CoA + NADH + H+ (R01975, EC 1.1.1.35). Catalysed by 3-hydroxyacyl-CoA dehydrogenase: HADH; enoyl-CoA hydratase / 3-hydroxyacyl-CoA dehydrogenase / 3,2-trans-enoyl-CoA isomerase: EHHADH.
28) Acetoacetyl-CoA <=> Acetyl-CoA. 2 Acetyl-CoA <=> CoA + Acetoacetyl-CoA (R00238, EC 2.3.1.16, 2.3.1.9). Catalysed by acetyl-CoA C-acetyltransferase: ACAT1, ACAT2; acetyl-CoA acyltransferase 2: ACAA2; acetyl-CoA acyltransferase: HADHB; acetyl-CoA acyltransferase 1: ACAA1.

## Fatty acid elongation in mitochondria (module M00085, complete in this genome)
1) Acyl-CoA + Acetyl-CoA => 3-Oxoacyl-CoA. Acyl-CoA + Acetyl-CoA <=> CoA + 3-Oxoacyl-CoA (R00391, EC 2.3.1.16). Catalysed by acetyl-CoA acyltransferase 2: ACAA2; acetyl-CoA acyltransferase: HADHB.
2) 3-Oxoacyl-CoA => (3S)-3-Hydroxyacyl-CoA. (3S)-3-Hydroxyacyl-CoA + NAD+ <=> 3-Oxoacyl-CoA + NADH + H+ (R01778, EC 1.1.1.211, 1.1.1.35). Catalysed by 3-hydroxyacyl-CoA dehydrogenase: HADH; enoyl-CoA hydratase / long-chain 3-hydroxyacyl-CoA dehydrogenase: HADHA.
3) (3S)-3-Hydroxyacyl-CoA => trans-2,3-Dehydroacyl-CoA. (3S)-3-Hydroxyacyl-CoA <=> trans-2,3-Dehydroacyl-CoA + H2O (R02685, EC 4.2.1.17). Catalysed by enoyl-CoA hydratase: ECHS1; enoyl-CoA hydratase / long-chain 3-hydroxyacyl-CoA dehydrogenase: HADHA.
4) trans-2,3-Dehydroacyl-CoA => Acyl-CoA. Acyl-CoA + NADP+ <=> trans-2,3-Dehydroacyl-CoA + NADPH + H+ (R07162, EC 1.3.1.38). Catalysed by mitochondrial enoyl-[acyl-carrier protein] reductase / trans-2-enoyl-CoA reductase: MECR.
5) From the substrate of step 1: Butanoyl-CoA + Acetyl-CoA <=> 3-Oxohexanoyl-CoA. Reaction R01177 (ACAT1, ACAT2, ACAA2, HADHB, ACAA1), as in step 24 of module M00087.
6) 3-Oxohexanoyl-CoA <=> (S)-Hydroxyhexanoyl-CoA. Reaction R04748 (HADH, EHHADH, HADHA), as in step 23 of module M00087.
7) (S)-Hydroxyhexanoyl-CoA <=> trans-Hex-2-enoyl-CoA. Reaction R04749 (ECHS1, EHHADH, HADHA), as in step 22 of module M00087.
8) trans-Hex-2-enoyl-CoA <=> Hexanoyl-CoA. trans-Hex-2-enoyl-CoA + NADPH + H+ <=> Hexanoyl-CoA + NADP+ (R06985, EC 1.3.1.38). Catalysed by mitochondrial enoyl-[acyl-carrier protein] reductase / trans-2-enoyl-CoA reductase: MECR.
9) Hexanoyl-CoA + Acetyl-CoA <=> 3-Oxooctanoyl-CoA. Reaction R04747 (ACAA2, HADHB, ACAA1), as in step 20 of module M00087.
10) 3-Oxooctanoyl-CoA <=> (S)-3-Hydroxyoctanoyl-CoA. Reaction R04745 (HADH, EHHADH, HADHA), as in step 19 of module M00087.
11) (S)-3-Hydroxyoctanoyl-CoA <=> trans-Oct-2-enoyl-CoA. Reaction R04746 (ECHS1, EHHADH, HADHA), as in step 18 of module M00087.
12) trans-Oct-2-enoyl-CoA <=> Octanoyl-CoA. Octanoyl-CoA + NADP+ <=> trans-Oct-2-enoyl-CoA + NADPH + H+ (R03776, EC 1.3.1.38). Catalysed by mitochondrial enoyl-[acyl-carrier protein] reductase / trans-2-enoyl-CoA reductase: MECR.
13) Octanoyl-CoA + Acetyl-CoA <=> 3-Oxodecanoyl-CoA. Reaction R03778 (ACAA2, HADHB, ACAA1), as in step 16 of module M00087.
14) 3-Oxodecanoyl-CoA <=> (S)-Hydroxydecanoyl-CoA. Reaction R04743 (HADH, EHHADH, HADHA), as in step 15 of module M00087.
15) (S)-Hydroxydecanoyl-CoA <=> trans-Dec-2-enoyl-CoA. Reaction R04744 (ECHS1, EHHADH, HADHA), as in step 14 of module M00087.
16) trans-Dec-2-enoyl-CoA <=> Decanoyl-CoA. Decanoyl-CoA + NADP+ <=> trans-Dec-2-enoyl-CoA + NADPH + H+ (R04753, EC 1.3.1.38). Catalysed by mitochondrial enoyl-[acyl-carrier protein] reductase / trans-2-enoyl-CoA reductase: MECR.
17) Decanoyl-CoA + Acetyl-CoA <=> 3-Oxododecanoyl-CoA. Reaction R04742 (ACAA2, HADHB, ACAA1), as in step 12 of module M00087.
18) 3-Oxododecanoyl-CoA <=> (S)-3-Hydroxydodecanoyl-CoA. Reaction R04741 (HADH, EHHADH, HADHA), as in step 11 of module M00087.
19) (S)-3-Hydroxydodecanoyl-CoA <=> 2-trans-Dodecenoyl-CoA. Reaction R04170 (ECHS1, EHHADH, HADHA), as in step 10 of module M00087.
20) 2-trans-Dodecenoyl-CoA <=> Lauroyl-CoA. Lauroyl-CoA + NADP+ <=> 2-trans-Dodecenoyl-CoA + NADPH + H+ (R03856, EC 1.3.1.38). Catalysed by mitochondrial enoyl-[acyl-carrier protein] reductase / trans-2-enoyl-CoA reductase: MECR.
21) Lauroyl-CoA + Acetyl-CoA <=> 3-Oxotetradecanoyl-CoA. Reaction R03858 (ACAA2, HADHB, ACAA1), as in step 8 of module M00087.
22) 3-Oxotetradecanoyl-CoA <=> (S)-3-Hydroxytetradecanoyl-CoA. Reaction R04739 (HADH, EHHADH, HADHA), as in step 7 of module M00087.
23) (S)-3-Hydroxytetradecanoyl-CoA <=> trans-Tetradec-2-enoyl-CoA. Reaction R04740 (ECHS1, EHHADH, HADHA), as in step 6 of module M00087.
24) trans-Tetradec-2-enoyl-CoA <=> Tetradecanoyl-CoA. Tetradecanoyl-CoA + NADP+ <=> trans-Tetradec-2-enoyl-CoA + NADPH + H+ (R03989, EC 1.3.1.38). Catalysed by mitochondrial enoyl-[acyl-carrier protein] reductase / trans-2-enoyl-CoA reductase: MECR.
25) Tetradecanoyl-CoA + Acetyl-CoA <=> 3-Oxopalmitoyl-CoA. Reaction R03991 (ACAA2, HADHB, ACAA1), as in step 4 of module M00087.
26) 3-Oxopalmitoyl-CoA <=> (S)-3-Hydroxyhexadecanoyl-CoA. Reaction R04737 (HADH, EHHADH, HADHA), as in step 3 of module M00087.
27) (S)-3-Hydroxyhexadecanoyl-CoA <=> trans-Hexadec-2-enoyl-CoA. Reaction R04738 (ECHS1, EHHADH, HADHA), as in step 2 of module M00087.
28) trans-Hexadec-2-enoyl-CoA <=> Palmitoyl-CoA. Palmitoyl-CoA + NADP+ <=> trans-Hexadec-2-enoyl-CoA + NADPH + H+ (R01278, EC 1.3.1.38). Catalysed by mitochondrial enoyl-[acyl-carrier protein] reductase / trans-2-enoyl-CoA reductase: MECR.

## Cholesterol biosynthesis, FPP => cholesterol (module M00101, complete in this genome)
1) trans,trans-Farnesyl diphosphate <=> Presqualene diphosphate. 2 trans,trans-Farnesyl diphosphate <=> Diphosphate + Presqualene diphosphate (R00702, EC 2.5.1.21). Catalysed by farnesyl-diphosphate farnesyltransferase: FDFT1 (136124129).
2) Presqualene diphosphate <=> Squalene. Presqualene diphosphate + NADPH + H+ <=> Diphosphate + Squalene + NADP+ (R02872, EC 2.5.1.21). Catalysed by farnesyl-diphosphate farnesyltransferase: FDFT1.
3) Squalene <=> (S)-2,3-Epoxysqualene. Squalene + Oxygen + [Reduced NADPH---hemoprotein reductase] <=> (S)-2,3-Epoxysqualene + [Oxidized NADPH---hemoprotein reductase] + H2O (R02874, EC 1.14.14.17). Catalysed by squalene monooxygenase: SQLE (136136815).
4) (S)-2,3-Epoxysqualene <=> Lanosterol (R03199, EC 5.4.99.7). Catalysed by lanosterol synthase: LSS (136122206).
5) Lanosterol <=> 4,4-Dimethyl-5alpha-cholesta-8,14,24-trien-3beta-ol. Lanosterol + 3 [Reduced NADPH---hemoprotein reductase] + 3 Oxygen <=> 4,4-Dimethyl-5alpha-cholesta-8,14,24-trien-3beta-ol + Formate + 3 [Oxidized NADPH---hemoprotein reductase] + 4 H2O (R05640, EC 1.14.14.154). Catalysed by sterol 14alpha-demethylase: CYP51A1 (136128010).
6) 4,4-Dimethyl-5alpha-cholesta-8,14,24-trien-3beta-ol <=> 14-Demethyllanosterol. 14-Demethyllanosterol + NADP+ <=> 4,4-Dimethyl-5alpha-cholesta-8,14,24-trien-3beta-ol + NADPH + H+ (R05639, EC 1.3.1.70). Catalysed by Delta14-sterol reductase: TM7SF2 (136126484); Delta14-sterol reductase (lamin-B receptor): LBR (136122100).
7) 14-Demethyllanosterol <=> 4alpha-Methylzymosterol-4-carboxylate. 14-Demethyllanosterol + 6 Ferrocytochrome b5 + 3 Oxygen + 6 H+ <=> 4alpha-Methylzymosterol-4-carboxylate + 6 Ferricytochrome b5 + 4 H2O (R07509, EC 1.14.18.9). Catalysed by methylsterol monooxygenase: MSMO1 (136123518).
8) 4alpha-Methylzymosterol-4-carboxylate <=> 3-Keto-4-methylzymosterol. 4alpha-Methylzymosterol-4-carboxylate + NADP+ <=> 3-Keto-4-methylzymosterol + NADPH + H+ + CO2 (R07494, EC 1.1.1.170). Catalysed by sterol-4alpha-carboxylate 3-dehydrogenase (decarboxylating): NSDHL (136142899).
9) 3-Keto-4-methylzymosterol <=> 4alpha-Methylzymosterol. 3-Keto-4-methylzymosterol + NADPH + H+ <=> 4alpha-Methylzymosterol + NADP+ (R07495, EC 1.1.1.270). Catalysed by 17beta-estradiol 17-dehydrogenase / 3beta-hydroxysteroid 3-dehydrogenase: HSD17B7 (136126321).
10) 4alpha-Methylzymosterol <=> 4alpha-Carboxy-5alpha-cholesta-8,24-dien-3beta-ol. 4alpha-Methylzymosterol + 6 Ferrocytochrome b5 + 3 Oxygen + 6 H+ <=> 4alpha-Carboxy-5alpha-cholesta-8,24-dien-3beta-ol + 6 Ferricytochrome b5 + 4 H2O (R12403, EC 1.14.18.9). Catalysed by methylsterol monooxygenase: MSMO1.
11) 4alpha-Carboxy-5alpha-cholesta-8,24-dien-3beta-ol <=> Zymosterone. 4alpha-Carboxy-5alpha-cholesta-8,24-dien-3beta-ol + NADP+ <=> Zymosterone + NADPH + H+ + CO2 (R12404, EC 1.1.1.170). Catalysed by sterol-4alpha-carboxylate 3-dehydrogenase (decarboxylating): NSDHL.
12) Zymosterone <=> Zymosterol. Zymosterone + NADPH + H+ <=> Zymosterol + NADP+ (R12405, EC 1.1.1.270). Catalysed by 17beta-estradiol 17-dehydrogenase / 3beta-hydroxysteroid 3-dehydrogenase: HSD17B7.
13) Zymosterol <=> 5alpha-Cholest-8-en-3beta-ol. Zymosterol + NADPH + H+ <=> 5alpha-Cholest-8-en-3beta-ol + NADP+ (R07498, EC 1.3.1.72). Catalysed by Delta24-sterol reductase: DHCR24 (136126572).
14) 5alpha-Cholest-8-en-3beta-ol <=> Lathosterol. Lathosterol <=> 5alpha-Cholest-8-en-3beta-ol (R03353, EC 5.3.3.5). Catalysed by cholestenol Delta-isomerase: EBP (136142854).
15) Lathosterol <=> 7-Dehydrocholesterol. Lathosterol + 2 Ferrocytochrome b5 + Oxygen + 2 H+ <=> 7-Dehydrocholesterol + 2 Ferricytochrome b5 + 2 H2O (R07215, EC 1.14.19.20). Catalysed by Delta7-sterol 5-desaturase: SC5D (136127390).
16) 7-Dehydrocholesterol <=> Cholesterol. Cholesterol + NAD+ <=> 7-Dehydrocholesterol + NADH + H+ (R01451, EC 1.3.1.21). Catalysed by 7-dehydrocholesterol reductase: DHCR7 (136126560). Alternatively: Cholesterol + NADP+ <=> 7-Dehydrocholesterol + NADPH + H+ (R01456, EC 1.3.1.21). Catalysed by 7-dehydrocholesterol reductase: DHCR7.

## N-glycan precursor biosynthesis (module M00055, complete in this genome)
1) Dolichyl phosphate <=> N-Acetyl-D-glucosaminyldiphosphodolichol. UDP-N-acetyl-alpha-D-glucosamine + Dolichyl phosphate <=> UMP + N-Acetyl-D-glucosaminyldiphosphodolichol (R05969, EC 2.7.8.15). Catalysed by UDP-N-acetylglucosamine--dolichyl-phosphate N-acetylglucosaminephosphotransferase: DPAGT1 (136126623).
2) N-Acetyl-D-glucosaminyldiphosphodolichol <=> N,N'-Chitobiosyldiphosphodolichol. UDP-N-acetyl-D-glucosamine + N-Acetyl-D-glucosaminyldiphosphodolichol <=> UDP + N,N'-Chitobiosyldiphosphodolichol (R05970, EC 2.4.1.141). Catalysed by beta-1,4-N-acetylglucosaminyltransferase: 136142227; beta-1,4-N-acetylglucosaminyltransferase: ALG14 (136137270).
3) N,N'-Chitobiosyldiphosphodolichol <=> (GlcNAc)2 (Man)1 (PP-Dol)1. GDP-D-mannose + N,N'-Chitobiosyldiphosphodolichol <=> GDP + G00003 (R05972, EC 2.4.1.142). Catalysed by beta-1,4-mannosyltransferase: ALG1 (136135179).
4) (GlcNAc)2 (Man)1 (PP-Dol)1 <=> (GlcNAc)2 (Man)2 (PP-Dol)1. GDP-D-mannose + G00003 <=> GDP + G00004 (R05973, EC 2.4.1.132). Catalysed by alpha-1,3/alpha-1,6-mannosyltransferase: ALG2 (136124704).
5) (GlcNAc)2 (Man)2 (PP-Dol)1 <=> (GlcNAc)2 (Man)3 (PP-Dol)1. GDP-D-mannose + G00004 <=> GDP + G00005 (R06238, EC 2.4.1.257). Catalysed by alpha-1,3/alpha-1,6-mannosyltransferase: ALG2.
6) (GlcNAc)2 (Man)3 (PP-Dol)1 <=> (GlcNAc)2 (Man)4 (PP-Dol)1. G00005 + GDP-D-mannose <=> G10526 + GDP (R06127, EC 2.4.1.131). Catalysed by alpha-1,2-mannosyltransferase: ALG11 (136137509).
7) (GlcNAc)2 (Man)4 (PP-Dol)1 <=> (GlcNAc)2 (Man)5 (PP-Dol)1. G10526 + GDP-D-mannose <=> G00006 + GDP (R06128, EC 2.4.1.131). Catalysed by alpha-1,2-mannosyltransferase: ALG11.
8) (GlcNAc)2 (Man)5 (PP-Dol)1 <=> (GlcNAc)2 (Man)6 (PP-Dol)1. Dolichyl phosphate D-mannose + G00006 <=> Dolichyl phosphate + G10595 (R06258, EC 2.4.1.258). Catalysed by alpha-1,3-mannosyltransferase: ALG3 (136122533).
9) (GlcNAc)2 (Man)6 (PP-Dol)1 <=> (GlcNAc)2 (Man)7 (PP-Dol)1. Dolichyl phosphate D-mannose + G10595 <=> Dolichyl phosphate + G10596 (R06259, EC 2.4.1.259). Catalysed by alpha-1,2-mannosyltransferase: ALG9 (136126326).
10) (GlcNAc)2 (Man)7 (PP-Dol)1 <=> (GlcNAc)2 (Man)8 (PP-Dol)1. Dolichyl phosphate D-mannose + G10596 <=> Dolichyl phosphate + G10597 (R06260, EC 2.4.1.260). Catalysed by alpha-1,6-mannosyltransferase: ALG12 (136131066).
11) (GlcNAc)2 (Man)8 (PP-Dol)1 <=> (GlcNAc)2 (Man)9 (PP-Dol)1. Dolichyl phosphate D-mannose + G10597 <=> Dolichyl phosphate + G00007 (R06261, EC 2.4.1.261). Catalysed by alpha-1,2-mannosyltransferase: ALG9.
12) From the substrate of step 1: Dolichyl phosphate <=> Dolichyl beta-D-glucosyl phosphate. UDP-glucose + Dolichyl phosphate <=> UDP + Dolichyl beta-D-glucosyl phosphate (R01005, EC 2.4.1.117). Catalysed by dolichyl-phosphate beta-glucosyltransferase: ALG5 (136137590).
